One subsystem of Generated by homology with MetaCyc database (JunGeng/Microbiota-D3), a genome-scale metabolic model of Ruminococcus champanellensis 18P13 = JCM 17042: 6 reactions and 6 genes.

1. 4-hydroxy-tetrahydrodipicolinate synthase, EC 4.3.3.7
   L-aspartate 4-semialdehyde + pyruvate -> (2S,4S)-4-hydroxy-2,3,4,5-tetrahydrodipicolinate + H+ + H2O  (system)
   Genes: dapA
   Evidence: PMID 20503968

2. 4-hydroxy-tetrahydrodipicolinate reductase, EC 1.17.1.8
   (2S,4S)-4-hydroxy-2,3,4,5-tetrahydrodipicolinate + NADH-P-OR-NOP + H+ -> (S)-2,3,4,5-tetrahydrodipicolinate + NAD(P)+ + H2O  (system)
   Genes: dapB
   Evidence: PMID 4378965

3. diaminopimelate epimerase, EC 5.1.1.7
   L,L-diaminopimelate <-> meso-diaminopimelate  (system)
   Genes: dapF

4. diaminopimelate decarboxylase, EC 4.1.1.20
   meso-diaminopimelate + H+ -> CO2 + L-lysine  (system)
   Genes: RUM_RS02785

5. aspartate kinase;aspartokinase, EC 2.7.2.4
   ATP + L-aspartate -> ADP + L-aspartyl-4-phosphate  (system)
   Genes: RUM_RS02090

6. aspartate semialdehyde dehydrogenase;aspartate-beta-semialdehyde dehydrogenase;aspartate-semialdehyde dehydrogenase, EC 1.2.1.11
   L-aspartate 4-semialdehyde + NADP+ + phosphate <-> L-aspartyl-4-phosphate + NADPH + H+  (system)
   Genes: asd

Genes: dapA, dapF, RUM_RS02785, dapB, RUM_RS02090, asd

Subsystem: L-lysine biosynthesis I